One subsystem of MAGs_co_7478 (ParkinsonLab/ChickenGIT_modeling), a genome-scale metabolic model of an organism or community that the file does not name: 3 reactions and 2 genes.

- Ribose 1-phosphate <=> ribose-5-phosphate in the cytosol. D-Ribose 1,5-phosphomutase (EC 5.4.2.2, 2.7.5.1), encoded by MAGs_co_7478_fna15_1874_3337. MetaNetX MNXR106810.
- deoxyribose-5-phosphate <=> Acetaldehyde + Glyceraldehyde3-phosphate in the cytosol. 2-deoxy-D-ribose-5-phosphate acetaldehyde-lyase (D-glyceraldehyde-3-phosphate-forming) (EC 4.1.2.4), encoded by MAGs_co_7478_fna116_1716_1093. KEGG R01066; MetaNetX MNXR97787.
- Ribose 1-phosphate <=> alpha-D-Ribose 5-phosphate in the cytosol. D-Ribose 1,5-phosphomutase (EC 5.4.2.2, 2.7.5.1), encoded by MAGs_co_7478_fna15_1874_3337.

Subsystem: 2'-deoxy-alpha-D-ribose 1-phosphate degradation